One subsystem of NT5046 (franciscozorrilla/melanie_screen_GEMs), a genome-scale metabolic model of an organism or community that the file does not name: 22 reactions and 32 genes.
The model file names no subsystems; reactions are grouped by the subsystem or pathway that their identifiers have in BiGG, VMH, KEGG or MetaCyc, so a group may be only a fragment of its pathway.

1. Alcohol dehydrogenase (ethanol, NADP), EC 1.1.1.1, 1.1.1.184, 1.1.1.2
   Ethanol + Nicotinamide adenine dinucleotide phosphate ⇌ Acetaldehyde + H+ + Nicotinamide adenine dinucleotide phosphate - reduced  (cytosol)
   Genes: NZ_CP027002_1_2970 or NZ_CP027002_1_2999

2. Enolase, EC 4.2.1.11
   D-Glycerate 2-phosphate ⇌ H2O + Phosphoenolpyruvate  (cytosol)
   Genes: NZ_CP027002_1_848

3. Pyruvate kinase, EC 2.7.1.40
   ADP + H+ + Phosphoenolpyruvate → ATP + Pyruvate  (cytosol)
   Genes: NZ_CP027002_1_313

4. L-lactate dehydrogenase, EC 1.1.1.27
   L-Lactate + Nicotinamide adenine dinucleotide ⇌ H+ + Nicotinamide adenine dinucleotide - reduced + Pyruvate  (cytosol)
   Genes: NZ_CP027002_1_1992 or NZ_CP027002_1_747

5. Pyruvate-ferredoxin oxidoreductase, EC 1.2.7.1, 1.2.7.11
   Coenzyme A + Pyruvate + 2 Oxidized ferredoxin → Acetyl-CoA + CO2 + H+ + 2 Reduced ferredoxin  (cytosol)

6. Glucose 6 phosphate isomerase, EC 5.3.1.9
   Beta D glucose 6 phosphate ⇌ D-Fructose 6-phosphate  (cytosol)

7. Fructose 6-phosphate aldolase, EC 4.1.2
   D-Fructose 6-phosphate ⇌ Dihydroxyacetone + Glyceraldehyde 3-phosphate  (cytosol)
   Genes: NZ_CP027002_1_2550

8. Fructose-bisphosphate aldolase, EC 4.1.2.13
   D-Fructose 1,6-bisphosphate ⇌ Dihydroxyacetone phosphate + Glyceraldehyde 3-phosphate  (cytosol)
   Genes: NZ_CP027002_1_1734

9. Triose-phosphate isomerase, EC 5.3.1.1
   Dihydroxyacetone phosphate ⇌ Glyceraldehyde 3-phosphate  (cytosol)
   Genes: NZ_CP027002_1_944

10. Glyceraldehyde-3-phosphate dehydrogenase, EC 1.2.1.59
   Glyceraldehyde 3-phosphate + Nicotinamide adenine dinucleotide + Phosphate ⇌ 3-Phospho-D-glyceroyl phosphate + H+ + Nicotinamide adenine dinucleotide - reduced  (cytosol)
   Genes: NZ_CP027002_1_946

11. Phosphoglycerate kinase, EC 2.7.2.3
   3-Phospho-D-glycerate + ATP ⇌ 3-Phospho-D-glyceroyl phosphate + ADP  (cytosol)
   Genes: NZ_CP027002_1_945

12. Phosphofructokinase, EC 2.7.1.11
   ATP + D-Fructose 6-phosphate → ADP + D-Fructose 1,6-bisphosphate + H+  (cytosol)
   Genes: NZ_CP027002_1_1974 or NZ_CP027002_1_2089 or NZ_CP027002_1_2587

13. Fructose-bisphosphatase, EC 3.1.3.11
   D-Fructose 1,6-bisphosphate + H2O → D-Fructose 6-phosphate + Phosphate  (cytosol)
   Genes: NZ_CP027002_1_3396

14. Glucose-6-phosphate isomerase, EC 5.3.1.9
   D-Glucose 6-phosphate ⇌ D-Fructose 6-phosphate  (cytosol)
   Genes: NZ_CP027002_1_2204

15. Phosphoglycerate mutase, EC 5.4.2.12
   D-Glycerate 2-phosphate ⇌ 3-Phospho-D-glycerate  (cytosol)
   Genes: NZ_CP027002_1_1548 or NZ_CP027002_1_3403 or NZ_CP027002_1_938 or NZ_CP027002_1_972

16. Glucose-6-phosphate phosphatase, EC 3.1.3.9
   D-Glucose 6-phosphate + H2O → D-Glucose + Phosphate  (cytosol)
   Genes: NZ_CP027002_1_1747

17. Hexokinase (D-glucose:ATP), EC 2.7.1.2
   ATP + D-Glucose → ADP + D-Glucose 6-phosphate + H+  (cytosol)
   Genes: NZ_CP027002_1_1146 or NZ_CP027002_1_1368 or NZ_CP027002_1_1660

18. 1,4-alpha-glucan branching enzyme (glycogen -> bglycogen), EC 2.4.1.18
   Glycogen → Branching glycogen  (cytosol)
   Genes: NZ_CP027002_1_2386

19. Glycogen phosphorylase, EC 2.4.1.1
   Branching glycogen + Phosphate → D-Glucose 1-phosphate  (cytosol)
   Genes: NZ_CP027002_1_1696 or NZ_CP027002_1_2245

20. Glucose-1-phosphate adenylyltransferase, EC 2.7.7.27
   ATP + D-Glucose 1-phosphate + H+ → ADPglucose + Diphosphate  (cytosol)
   Genes: NZ_CP027002_1_1771 or NZ_CP027002_1_1772 or NZ_CP027002_1_2397

21. Glycogen synthase (ADPGlc), EC 2.4.1.21
   ADPglucose → ADP + Glycogen + H+  (cytosol)
   Genes: NZ_CP027002_1_820

22. Glycogen phosphorylase
   Glycogen + Phosphate → D-Glucose 1-phosphate  (cytosol)
   Genes: NZ_CP027002_1_1696 or NZ_CP027002_1_1697 or NZ_CP027002_1_2245 or NZ_CP027002_1_2386

Genes: NZ_CP027002_1_2970, NZ_CP027002_1_2999, NZ_CP027002_1_848, NZ_CP027002_1_2550, NZ_CP027002_1_1734, NZ_CP027002_1_3396, NZ_CP027002_1_1747, NZ_CP027002_1_946, NZ_CP027002_1_2386, NZ_CP027002_1_1696, NZ_CP027002_1_1697, NZ_CP027002_1_2245, NZ_CP027002_1_820, NZ_CP027002_1_1771, NZ_CP027002_1_1772, NZ_CP027002_1_2397, NZ_CP027002_1_1146, NZ_CP027002_1_1368, NZ_CP027002_1_1660, NZ_CP027002_1_1992, NZ_CP027002_1_747, NZ_CP027002_1_1974, NZ_CP027002_1_2089, NZ_CP027002_1_2587, NZ_CP027002_1_2204, NZ_CP027002_1_945, NZ_CP027002_1_1548, NZ_CP027002_1_3403, NZ_CP027002_1_938, NZ_CP027002_1_972, NZ_CP027002_1_313, NZ_CP027002_1_944

Subsystem: Glycolysis / Gluconeogenesis